Methylacidiphylum fumariolicum Pic - GEMv1.0.2 (asaldivar93/teaching_m_models): Nucleotide Salvage Pathway
Organism: an organism or community that the file does not name
49 reactions and 28 genes.
The model file names no subsystems; reactions are grouped by the subsystem or pathway that their identifiers have in BiGG, VMH, KEGG or MetaCyc, so a group may be only a fragment of its pathway.

1. Nucleoside-triphosphatase (GTP) (NTP3), EC 3.6.1.-, 3.6.1.15, 3.6.5.1, 3.6.5.2, 3.6.5.3, 3.6.5.4, 3.6.5.5, 3.6.5.6
   GTP + H2O -> GDP + H+ + phosphate  (cytosol)
   Genes: obgE [KZZ20_RS10495] or der [KZZ20_RS00655] or hflX [KZZ20_RS00885]

2. Thymidine phosphorylase (TMDPP), EC 2.4.2.2, 2.4.2.4
   phosphate + thymidine <-> 2-deoxy-alpha-D-ribose 1-phosphate + thymine  (cytosol)
   Genes: KZZ20_RS06225

3. Deoxyuridine phosphorylase (DURIPP), EC 2.4.2.2, 2.4.2.3
   2'-deoxyuridine + phosphate <-> 2-deoxy-alpha-D-ribose 1-phosphate + uracil  (cytosol)

4. Dihydrouracil dehydrogenase (NAD) (DURADx), EC 1.3.1.1
   NADH + H+ + uracil -> 5,6-dihydrouracil + NAD+  (cytosol)
   Genes: preA [KZZ20_RS06810]

5. Uracil phosphoribosyltransferase (UPPRT), EC 2.4.2.9
   5-phospho-alpha-D-ribose 1-diphosphate + uracil -> diphosphate + UMP  (cytosol)
   Genes: upp [KZZ20_RS08545]

6. UMP kinase (UMPK), EC 2.7.4.14, 2.7.4.22
   ATP + UMP -> ADP + UDP  (cytosol)
   Genes: pyrH [KZZ20_RS01780]

7. 5'-nucleotidase (UMP) (NTD2), EC 3.1.3.5
   H2O + UMP -> phosphate + uridine  (cytosol)

8. Pyrimidine-nucleoside phosphorylase (uracil) (PYNP2r), EC 2.4.2.2, 2.4.2.3
   phosphate + uridine <-> alpha-D-ribose-1-phosphate + uracil  (cytosol)
   Genes: KZZ20_RS06225

9. Purine-nucleoside phosphorylase (Inosine) (PUNP5), EC 2.4.2.1
   inosine + phosphate <-> hypoxanthine + alpha-D-ribose-1-phosphate  (cytosol)
   Genes: KZZ20_RS06225

10. Hypoxanthine phosphoribosyltransferase (Hypoxanthine) (HXPRT), EC 2.4.2.8
   hypoxanthine + 5-phospho-alpha-D-ribose 1-diphosphate <-> IMP + diphosphate  (cytosol)
   Genes: hpt [KZZ20_RS07860]

11. Nucleoside triphosphate pyrophosphorylase (itp) (NTPP9), EC 3.6.1.66
   ITP + H2O <-> IMP + diphosphate + H+  (cytosol)
   Genes: KZZ20_RS08515

12. Purine-nucleoside phosphorylase (Adenosine) (PUNP1), EC 2.4.2.1
   adenosine + phosphate <-> adenine + alpha-D-ribose-1-phosphate  (cytosol)
   Genes: KZZ20_RS06225

13. Adenine phosphoribosyltransferase (ADPT), EC 2.4.2.7
   adenine + 5-phospho-alpha-D-ribose 1-diphosphate -> AMP + diphosphate  (cytosol)
   Genes: KZZ20_RS00910

14. Cytidine deaminase (CYTD), EC 3.5.4.5
   cytidine + H+ + H2O <-> ammonium + uridine  (cytosol)
   Genes: KZZ20_RS10395 or KZZ20_RS00530 or KZZ20_RS05155

15. Ribonucleoside-diphosphate reductase (ADP) (RNDR1), EC 1.17.4.1
   ADP + a reduced thioredoxin -> dADP + an oxidized thioredoxin + H2O  (cytosol)
   Genes: KZZ20_RS08680 or KZZ20_RS08675

16. Nucleoside-diphosphate kinase (ATP:dADP) (NDPK8), EC 2.7.4.6
   ATP + dADP -> ADP + dATP  (cytosol)
   Genes: KZZ20_RS09345

17. Ribonucleoside-diphosphate reductase (GDP) (RNDR2), EC 1.17.4.1
   GDP + a reduced thioredoxin -> dGDP + an oxidized thioredoxin + H2O  (cytosol)
   Genes: KZZ20_RS08680 or KZZ20_RS08675

18. Nucleoside-diphosphate kinase (ATP:dGDP) (NDPK5), EC 2.7.4.6
   ATP + dGDP -> ADP + dGTP  (cytosol)
   Genes: KZZ20_RS09345

19. Ribonucleoside-diphosphate reductase (UDP) (RNDR4), EC 1.17.4.1
   a reduced thioredoxin + UDP -> dUDP + an oxidized thioredoxin + H2O  (cytosol)
   Genes: KZZ20_RS08680 or KZZ20_RS08675

20. Nucleoside-diphosphate kinase (ATP:dUDP) (NDPK6), EC 2.7.4.6
   ATP + dUDP -> ADP + dUTP  (cytosol)
   Genes: KZZ20_RS09345

21. DUTP diphosphatase (DUTPDP), EC 3.6.1.23, 3.6.1.9
   dUTP + H2O <-> dUMP + diphosphate + H+  (cytosol)
   Genes: KZZ20_RS00210 or mazG [KZZ20_RS07085]

22. Thymidylate synthase (TMDS), EC 2.1.1.45
   dUMP + 5,10-methylenetetrahydrofolate mono-L-glutamate <-> a 7,8-dihydrofolate + dTMP  (cytosol)
   Genes: KZZ20_RS04930

23. DTMP kinase (DTMPK), EC 2.7.4.12, 2.7.4.13, 2.7.4.9
   ATP + dTMP <-> ADP + dTDP  (cytosol)
   Genes: tmk [KZZ20_RS07900]

24. Nucleoside-diphosphate kinase (ATP:dTDP) (NDPK4), EC 2.7.4.6
   ATP + dTDP <-> ADP + dTTP  (cytosol)
   Genes: KZZ20_RS09345

25. Nucleoside-diphosphate kinase (ATP:GDP) (NDPK1), EC 2.7.4.6
   ATP + GDP -> ADP + GTP  (cytosol)
   Genes: KZZ20_RS09345

26. Nucleoside-diphosphate kinase (ATP:UDP) (NDPK2), EC 2.7.4.6
   ATP + UDP -> ADP + UTP  (cytosol)
   Genes: KZZ20_RS09345

27. Ribonucleoside triphosphate reductase  UTP (RNTR4), EC 1.17.4.2
   a reduced thioredoxin + UTP -> dUTP + an oxidized thioredoxin + H2O  (cytosol)
   Genes: KZZ20_RS03465

28. Pyruvate kinase(3) (PYK3), EC 2.7.1.40
   GDP + phosphoenolpyruvate + H+ -> GTP + pyruvate  (cytosol)
   Genes: KZZ20_RS00045 or pyk [KZZ20_RS07970]

29. Ribonucleoside triphosphate reductase  ATP (RNTR1), EC 1.17.4.2
   ATP + a reduced thioredoxin -> dATP + an oxidized thioredoxin + H2O  (cytosol)
   Genes: KZZ20_RS03465

30. Ribonucleoside triphosphate reductase  GTP (RNTR2), EC 1.17.4.2
   GTP + a reduced thioredoxin -> dGTP + an oxidized thioredoxin + H2O  (cytosol)
   Genes: KZZ20_RS03465

31. Cytidylate kinase (CMP) (CYTK1), EC 2.7.4.14, 2.7.4.25
   ATP + CMP <-> ADP + CDP  (cytosol)

32. Ribonucleoside-diphosphate reductase (CDP) (RNDR3), EC 1.17.4.1
   CDP + a reduced thioredoxin -> dCDP + an oxidized thioredoxin + H2O  (cytosol)
   Genes: KZZ20_RS08675 or KZZ20_RS08680

33. Nucleoside-diphosphate kinase (ATP:dCDP) (NDPK7), EC 2.7.4.6
   ATP + dCDP -> ADP + dCTP  (cytosol)
   Genes: KZZ20_RS09345

34. DCTP deaminase (DCTPD), EC 3.5.4.13
   dCTP + H+ + H2O -> ammonium + dUTP  (cytosol)
   Genes: dcd [KZZ20_RS07955]

35. Nucleoside triphosphate pyrophosphorylase (dctp) (NTPP3), EC 3.6.1.12, 3.6.1.65, 3.6.1.9
   dCTP + H2O -> dCMP + diphosphate + H+  (cytosol)
   Genes: mazG [KZZ20_RS07085]

36. 5'-nucleotidase (dCMP) (NTD3pp), EC 3.1.3.89
   dCMP + H2O <-> 2'-deoxycytidine + phosphate  (cytosol)

37. Deoxycytidine deaminase (DCYTD), EC 3.5.4.5
   2'-deoxycytidine + H+ + H2O -> ammonium + 2'-deoxyuridine  (cytosol)
   Genes: KZZ20_RS10395 or KZZ20_RS00530 or KZZ20_RS05155

38. Nucleoside-diphosphate kinase (ATP:CDP) (NDPK3), EC 2.7.4.6
   ATP + CDP -> ADP + CTP  (cytosol)
   Genes: KZZ20_RS09345

39. Ribonucleoside triphosphate reductase  CTP (RNTR3), EC 1.17.4.2
   CTP + a reduced thioredoxin -> dCTP + an oxidized thioredoxin + H2O  (cytosol)
   Genes: KZZ20_RS03465

40. Nucleoside triphosphate pyrophosphorylase (ditp) (NTPP10), EC 3.6.1.66
   dITP + H2O <-> dIMP + diphosphate + H+  (cytosol)
   Genes: KZZ20_RS08515

41. Adenylate kinase (ADK1), EC 2.7.4.3
   AMP + ATP <-> 2 ADP  (cytosol)
   Genes: KZZ20_RS02810

42. Adenosine deaminase (ADA), EC 3.5.4.4
   adenosine + H+ + H2O -> ammonium + inosine  (cytosol)
   Genes: KZZ20_RS03680

43. Nicotinate-nucleotide adenylyltransferase (NNATr), EC 2.7.7.18
   ATP + beta-nicotinate D-ribonucleotide + H+ -> nicotinate adenine dinucleotide + diphosphate  (cytosol)
   Genes: nadD [KZZ20_RS09320]

44. Purine-nucleoside phosphorylase (Guanosine) (PUNP3), EC 2.4.2.1, 2.4.2.15
   guanosine + phosphate -> guanine + alpha-D-ribose-1-phosphate  (cytosol)
   Genes: KZZ20_RS06225

45. Guanine phosphoribosyltransferase (GUAPRT), EC 2.4.2.8
   guanine + 5-phospho-alpha-D-ribose 1-diphosphate <-> GMP + diphosphate  (cytosol)
   Genes: hpt [KZZ20_RS07860]

46. Guanylate kinase (GMP:ATP) (GK1), EC 2.7.4.8
   ATP + GMP <-> ADP + GDP  (cytosol)
   Genes: gmk [KZZ20_RS04215]

47. Deoxyadenosine deaminase (DADA), EC 3.5.4.4
   2'-deoxyadenosine + H+ + H2O <-> ammonium + 2'-deoxyinosine  (cytosol)
   Genes: KZZ20_RS03680

48. Purine-nucleoside phosphorylase (Xanthosine) (PUNP7), EC 2.4.2.1
   phosphate + xanthosine -> alpha-D-ribose-1-phosphate + xanthine  (cytosol)
   Genes: KZZ20_RS06225

49. Carbamate deaminase (CBMD), EC 3.5.1.110, 4.2.1.104
   carbamate + 2 H+ -> CO2 + ammonium  (cytosol)